Glycine, serine and threonine metabolism in an organism or community that the file does not name
Subsystem of SRR9205809.asm1 (Gibbons-Lab/2021_microbiome_course_data), a genome-scale metabolic model of an organism or community that the file does not name. It holds 7 reactions and 9 genes.
The model file names no subsystems; reactions are grouped by the subsystem or pathway that their identifiers have in BiGG, VMH, KEGG or MetaCyc, so a group may be only a fragment of its pathway.

1. CHOLD3
   Choline + NADP+ -> Betaine aldehyde + H+ + NADPH  (cytosol)
   Genes: k141_49_139 or k141_65_74

2. Betaine-aldehyde dehydrogenase (BETALDHx), EC 1.2.1.8
   Betaine aldehyde + H2O + NAD+ -> Glycine betaine + 2 H+ + NADH  (cytosol)
   Rhea 15305, 15306; KEGG R02565; MetaNetX MNXR96237

3. Glycine-cleavage complex (GCCa), EC 1.4.4.2
   Glycine + H+ + Lipoylprotein S2X -> S Aminomethyldihydrolipoylprotein CH6NS2X + CO2  (cytosol)
   Genes: k141_48_272 or (k141_48_211 and k141_48_272) or (k141_48_272 and k141_49_18) or (k141_30_54 and k141_48_211 and k141_48_272)
   KEGG R03425; MetaNetX MNXR100067

4. 2-Oxobutanoate dehydrogenase, cytosolic (OBDHc)
   2-Oxobutanoate + CoA + NAD+ -> CO2 + NADH + Propanoyl-CoA  (cytosol)
   Genes: k141_19_1 or k141_30_54
   Rhea 33223, 33224; MetaNetX MNXR102133

5. SERDA
   L-Serine -> 2-aminoprop-2-enoate + H2O + H+  (cytosol)
   Genes: k141_49_67

6. APDH
   2-aminoprop-2-enoate + H2O + H+ -> Ammonium + Pyruvate  (cytosol)

7. Serine racemase (SERR), EC 5.1.1.10, 5.1.1.18
   L-Serine <-> D-Serine  (cytosol)
   Genes: k141_63_40
   Rhea 10980, 10981; KEGG R00589; MetaNetX MNXR104348